One subsystem of AGORA2 Escherichia coli KTE40, a genome-scale metabolic model of Escherichia coli KTE40, version 2.01: 9 reactions and 10 genes.

reaction | equation | compartment | EC | gene rule | PMID
Ferrochelatase, Cytosol | Fe2+ + Protoporphyrin => 2 proton + Protoheme | cytosol | - | WGA_RS10840 | -
Heme O synthase | Farnesyl diphosphate + Water + Protoheme => Heme O + Diphosphate | cytosol | 2.5.1.- | WGA_RS11070 | -
glutamate-1-semialdehyde aminotransferase | L-Glutamate 1-semialdehyde <=> 5-Amino-4-oxopentanoate | cytosol | 5.4.3.8 | WGA_RS13670 | -
Porphobilinogen Synthase | 2 5-Amino-4-oxopentanoate => 2 Water + proton + Porphobilinogen | cytosol | 4.2.1.24 | WGA_RS11335 | -
Hydroxymethylbilane Synthase | Water + 4 Porphobilinogen => Hydroxymethylbilane + 4 Ammonium | cytosol | 2.5.1.61, 4.3.1.8 | WGA_RS17350 | -
Uroporphyrinogen-Iii Synthase | Hydroxymethylbilane => Water + Uroporphyrinogen III | cytosol | 4.2.1.75 | WGA_RS17355 or (WGA_RS11490 or WP_001275859.1) | -
Uroporphyrinogen Decarboxylase (Uroporphyrinogen Iii) | 4 proton + Uroporphyrinogen III => 4 Carbon dioxide + Coproporphyrinogen III | cytosol | 4.1.1.37 | WGA_RS16220 | -
Coproporphyrinogen Oxidase (O2 Required) | Coproporphyrinogen III + 2 proton + O2 => 2 Carbon dioxide + 2 Water + Protoporphyrinogen IX | cytosol | 1.3.3.3 | WGA_RS00745 | -
uroporphyrinogen decarboxylase (uroporphyrinogen I) | UroporphyrinogenI + 4 proton => 4 Carbon dioxide + Coproporphyrinogen I | cytosol | 4.1.1.37 | WGA_RS16220 | -

Genes: WGA_RS00745, WGA_RS10840, WGA_RS13670, WGA_RS11070, WGA_RS17350, WGA_RS11335, WGA_RS17355, WGA_RS11490, WP_001275859.1, WGA_RS16220

Subsystem: Heme synthesis